eciML1515-isozyme (HanhanXioyoge/ECOMAP): Lipopolysaccharide Biosynthesis / Recycling
Organism: Escherichia coli str. K-12 substr. MG1655
74 reactions and 59 genes.
The model file names no subsystems; reactions are grouped by the subsystem or pathway that their identifiers have in BiGG, VMH, KEGG or MetaCyc, so a group may be only a fragment of its pathway.

1. 3-hydroxybenzoyl-CoA thioesterase
   3-hydroxybenzoyl-CoA + H2O + 78.5057 prot_pool -> 3-Hydroxybenzoate + CoA  (cytosol)
   Genes: entH

2. Enterobacterial common antigen transferase (flippase, cytoplasm to periplasm)
   Undecaprenyl-diphospho N-acetylglucosamine-N-acetylmannosaminuronate-N-acetamido-4,6-dideoxy-D-galactose [cytosol] + 0.480342 prot_pool [cytosol] -> Undecaprenyl-diphospho N-acetylglucosamine-N-acetylmannosaminuronate-N-acetamido-4,6-dideoxy-D-galactose [periplasm]
   Genes: wzxE

3. Enterobacterial common antigen polymerase (periplasm)
   2 Undecaprenyl-diphospho N-acetylglucosamine-N-acetylmannosaminuronate-N-acetamido-4,6-dideoxy-D-galactose [periplasm] + 0.972286 prot_pool [cytosol] -> (enterobacterial common antigen)x2 undecaprenyl-diphosphate [periplasm] + H+ [periplasm] + Undecaprenyl diphosphate [periplasm]
   Genes: wzzE and wzyE

4. Enterobacterial common antigen polymerase (periplasm)
   (enterobacterial common antigen)x2 undecaprenyl-diphosphate [periplasm] + Undecaprenyl-diphospho N-acetylglucosamine-N-acetylmannosaminuronate-N-acetamido-4,6-dideoxy-D-galactose [periplasm] + 0.972286 prot_pool [cytosol] -> (enterobacterial common antigen)x3 undecaprenyl-diphosphate [periplasm] + H+ [periplasm] + Undecaprenyl diphosphate [periplasm]
   Genes: wzzE and wzyE

5. Enterobacterial common antigen polymerase (periplasm)
   (enterobacterial common antigen)x3 undecaprenyl-diphosphate [periplasm] + Undecaprenyl-diphospho N-acetylglucosamine-N-acetylmannosaminuronate-N-acetamido-4,6-dideoxy-D-galactose [periplasm] + 0.972286 prot_pool [cytosol] -> (enterobacterial common antigen)x4 undecaprenyl-diphosphate [periplasm] + H+ [periplasm] + Undecaprenyl diphosphate [periplasm]
   Genes: wzzE and wzyE

6. Enterobacterial common antigen (x4) O-antigen ligase (periplasm)
   Core oligosaccharide lipid A [periplasm] + (enterobacterial common antigen)x4 undecaprenyl-diphosphate [periplasm] + 0.768913 prot_pool [cytosol] -> (enterobacterial common antigen)x4 core oligosaccharide lipid A [periplasm] + H+ [periplasm] + Undecaprenyl diphosphate [periplasm]
   Genes: waaL

7. Enterobacterial common antigen (x4) core oligosaccharide lipid A transport via ABC system (periplasm to extracellular)
   ATP [cytosol] + (enterobacterial common antigen)x4 core oligosaccharide lipid A [periplasm] + H2O [cytosol] + 0.601009 prot_pool [cytosol] -> ADP [cytosol] + (enterobacterial common antigen)x4 core oligosaccharide lipid A [extracellular space] + H+ [cytosol] + Phosphate [cytosol]
   Genes: lptG and lptF and lptC and lptB and lptA and lptD and lptE

8. Lipid A core kinase (periplasm)
   Core oligosaccharide lipid A [periplasm] + Undecaprenyl diphosphate [periplasm] + 1.26657 prot_pool [cytosol] -> Core oligosaccharide lipid A diphosphate [periplasm] + Undecaprenyl phosphate [periplasm]
   Genes: lpxT

9. Core oligosaccharide lipid A diphosphate transport via ABC system (periplasm to extracellular)
   ATP [cytosol] + Core oligosaccharide lipid A diphosphate [periplasm] + H2O [cytosol] + 0.601009 prot_pool [cytosol] -> ADP [cytosol] + Core oligosaccharide lipid A diphosphate [extracellular space] + H+ [cytosol] + Phosphate [cytosol]
   Genes: lptG and lptF and lptC and lptB and lptA and lptD and lptE

10. Undecaprenyl phosphate transport (cytoplasm to periplasm)
   Undecaprenyl phosphate [periplasm] -> Undecaprenyl phosphate [cytosol]

11. Undecaprenyl phosphate-L-Ara4FN transferase
   Undecaprenyl phosphate + Uridine 5''-diphospho-{beta}-4-deoxy-4-formamido-L-arabinose + 8.85675 prot_pool -> Undecaprenyl phosphate-4-amino-4-formyl-L-arabinose + UDP  (cytosol)
   Genes: arnC

12. Undecaprenyl phosphate-L-Ara4FN formylase
   H2O + Undecaprenyl phosphate-4-amino-4-formyl-L-arabinose + 0.353761 prot_pool -> Formate + Undecaprenyl phosphate-4-amino-4-deoxy-L-arabinose  (cytosol)
   Genes: arnD

13. Transport (cytoplasm to periplasm)
   Undecaprenyl phosphate-4-amino-4-deoxy-L-arabinose [cytosol] + 0.280737 prot_pool [cytosol] -> Undecaprenyl phosphate-4-amino-4-deoxy-L-arabinose [periplasm]
   Genes: arnF and arnE

14. 4-amino-4-deoxy-L-arabinotransferase (LPS lipid A modification, periplasmic face of membrane))
   Core oligosaccharide lipid A [periplasm] + Undecaprenyl phosphate-4-amino-4-deoxy-L-arabinose [periplasm] + 3.63107 prot_pool [cytosol] -> 4-Amino-4-deoxy-L-arabinose modified core oligosaccharide lipid A [periplasm] + Undecaprenyl phosphate [periplasm]
   Genes: arnT

15. Arabinose modified core oligosaccharide lipid A transport via ABC system (periplasm to extracellular)
   4-Amino-4-deoxy-L-arabinose modified core oligosaccharide lipid A [periplasm] + ATP [cytosol] + H2O [cytosol] + 0.601009 prot_pool [cytosol] -> 4-Amino-4-deoxy-L-arabinose modified core oligosaccharide lipid A [extracellular space] + ADP [cytosol] + H+ [cytosol] + Phosphate [cytosol]
   Genes: lptG and lptF and lptC and lptB and lptA and lptD and lptE

16. KDO(2)-lipid IV A transport via ABC system (periplasm to extracellular)
   ATP [cytosol] + H2O [cytosol] + KDO(2)-lipid [periplasm] + 6.52595 prot_pool [cytosol] -> ADP [cytosol] + H+ [cytosol] + KDO(2)-lipid [extracellular space] + Phosphate [cytosol]
   Genes: lptG and lptF and lptC and lptB and lptA and lptD and lptE

17. 3-deoxy -D-manno-octulosonic -acid 8-phosphate synthase, EC 2.5.1.55
   D-Arabinose 5-phosphate + H2O + Phosphoenolpyruvate + 0.0856472 prot_pool -> 3-Deoxy-D-manno-octulosonate 8-phosphate + Phosphate  (cytosol)
   Genes: kdsA

18. 3-deoxy-manno-octulosonate-8-phosphatase, EC 3.1.3.45
   H2O + 3-Deoxy-D-manno-octulosonate 8-phosphate + 0.250213 prot_pool -> 3-Deoxy-D-manno-2-octulosonate + Phosphate  (cytosol)
   Genes: kdsC

19. 3-deoxy-manno-octulosonate cytidylyltransferase, EC 2.7.7.38
   CTP + 3-Deoxy-D-manno-2-octulosonate + 0.463607 prot_pool -> CMP-3-deoxy-D-manno-octulosonate + Diphosphate  (cytosol)
   Genes: kdsB

20. 3-deoxy-D-manno-octulosonic acid transferase, EC 2.4.99.12
   CMP-3-deoxy-D-manno-octulosonate + 2,3,2'3'-Tetrakis(beta-hydroxymyristoyl)-D-glucosaminyl-1,6-beta-D-glucosamine 1,4'-bisphosphate + 0.898962 prot_pool -> CMP + H+ + KDO-lipid  (cytosol)
   Genes: waaA

21. 3-deoxy-D-manno-octulosonic acid transferase, EC 2.4.99.13
   CMP-3-deoxy-D-manno-octulosonate + KDO-lipid + 0.898962 prot_pool -> CMP + H+ + KDO(2)-lipid  (cytosol)
   Genes: waaA

22. Endotoxin Synthesis (lauroyl transferase), EC 2.3.1.241
   Dodecanoyl-ACP (n-C12:0ACP) + KDO(2)-lipid + 0.0750785 prot_pool -> Acyl carrier protein + KDO(2)-lipid IV(A) with laurate  (cytosol)
   Genes: lpxL

23. UDP-N-acetylglucosamine acyltransferase (reversible), EC 2.3.1.129
   Acyl carrier protein + UDP-3-O-(3-hydroxytetradecanoyl)-N-acetylglucosamine + 0.971429 prot_pool -> (R)-3-Hydroxytetradecanoyl-[acyl-carrier protein] + UDP-N-acetyl-D-glucosamine  (cytosol)
   Genes: acpP and lpxA

24. UDP-3-O-(3-hydroxymyristoyl)glucosamine acyltransferase, EC 2.3.1.191
   (R)-3-Hydroxytetradecanoyl-[acyl-carrier protein] + UDP-3-O-(3-hydroxytetradecanoyl)-D-glucosamine + 0.435242 prot_pool -> Acyl carrier protein + H+ + UDP-2,3-bis(3-hydroxytetradecanoyl)glucosamine  (cytosol)
   Genes: lpxD

25. Lipid A disaccaride synthase, EC 2.4.1.182
   2,3-Bis(3-hydroxytetradecanoyl)-beta-D-glucosaminyl 1-phosphate + UDP-2,3-bis(3-hydroxytetradecanoyl)glucosamine + 0.010722 prot_pool -> H+ + Lipid A Disaccharide + UDP  (cytosol)
   Genes: lpxB

26. Tetraacyldisaccharide 4'kinase, EC 2.7.1.130
   ATP + Lipid A Disaccharide + 4.1191 prot_pool -> ADP + H+ + 2,3,2'3'-Tetrakis(beta-hydroxymyristoyl)-D-glucosaminyl-1,6-beta-D-glucosamine 1,4'-bisphosphate  (cytosol)
   Genes: lpxK

27. UDP-sugar hydrolase, EC 3.6.1.54
   H2O + UDP-2,3-bis(3-hydroxytetradecanoyl)glucosamine + 0.263723 prot_pool -> 2 H+ + 2,3-Bis(3-hydroxytetradecanoyl)-beta-D-glucosaminyl 1-phosphate + UMP  (cytosol)
   Genes: lpxH

28. UDP-N-acetylglucosamine acyltransferase, EC 2.3.1.129
   (R)-3-Hydroxytetradecanoyl-[acyl-carrier protein] + UDP-N-acetyl-D-glucosamine + 0.971429 prot_pool -> Acyl carrier protein + UDP-3-O-(3-hydroxytetradecanoyl)-N-acetylglucosamine  (cytosol)
   Genes: acpP and lpxA

29. UDP-3-O-acetylglucosamine deacetylase, EC 3.5.1.108
   H2O + UDP-3-O-(3-hydroxytetradecanoyl)-N-acetylglucosamine + 17.3076 prot_pool -> Acetate + UDP-3-O-(3-hydroxytetradecanoyl)-D-glucosamine  (cytosol)
   Genes: lpxC

30. Endotoxin Synthesis (myristoyl transferase), EC 2.3.1.243
   KDO(2)-lipid IV(A) with laurate + Myristoyl-ACP (n-C14:0ACP) + 5.09203 prot_pool -> Acyl carrier protein + KDO(2)-lipid (A)  (cytosol)
   Genes: lpxM

31. Heptosyltransferase I (LPS core synthesis), EC 2.4
   ADP-L-glycero-D-manno-heptose + KDO(2)-lipid (A) + 1.26311 prot_pool -> ADP + H+ + Heptosyl-kdo2-lipidA  (cytosol)
   Genes: waaC

32. Heptosyltransferase II (LPS core synthesis), EC 2
   ADP-L-glycero-D-manno-heptose + Heptosyl-kdo2-lipidA + 1.01856 prot_pool -> ADP + H+ + Heptosyl-heptosyl-kdo2-lipidA  (cytosol)
   Genes: waaF

33. LPS heptose kinase I (LPS core synthesis)
   ATP + Heptosyl-heptosyl-kdo2-lipidA + 35.9201 prot_pool -> ADP + H+ + Phospho-heptosyl-heptosyl-kdo2-lipidA  (cytosol)
   Genes: waaP

34. Heptosyltransferase III (LPS core synthesis)
   ADP-L-glycero-D-manno-heptose + Phospho-heptosyl-heptosyl-kdo2-lipidA + 3.81561 prot_pool -> ADP + H+ + Heptosyl-phospho-heptosyl-heptosyl-kdo2-lipidA  (cytosol)
   Genes: waaQ

35. LPS heptose kinase II (LPS core synthesis)
   ATP + Heptosyl-phospho-heptosyl-heptosyl-kdo2-lipidA + 12.2911 prot_pool -> ADP + H+ + Phospho-heptosyl-phospho-heptosyl-heptosyl-kdo2-lipidA  (cytosol)
   Genes: waaY

36. 3-deoxy-D-manno-octulosonic acid transferase III (LPS core biosynthesis)
   CMP-3-deoxy-D-manno-octulosonate + Phospho-heptosyl-phospho-heptosyl-heptosyl-kdo2-lipidA + 9.76579 prot_pool -> CMP + H+ + Kdo-phospho-heptosyl-phospho-heptosyl-heptosyl-kdo2-lipidA  (cytosol)
   Genes: waaZ

37. Rhamnosyltransferase I (LPS core biosynthesis)
   DTDP-L-rhamnose + Kdo-phospho-heptosyl-phospho-heptosyl-heptosyl-kdo2-lipidA + 4.53338 prot_pool -> DTDP + H+ + Inner core oligosaccharide lipid A (E coli)  (cytosol)
   Genes: waaS

38. Glucosyltransferase I (LPS core synthesis)
   Inner core oligosaccharide lipid A (E coli) + UDPglucose + 3.15631 prot_pool -> Glucosyl-inner core oligosaccharide lipid A + H+ + UDP  (cytosol)
   Genes: waaG

39. Galactosyltransferase I (LPS core synthesis)
   Glucosyl-inner core oligosaccharide lipid A + UDPglucose + 3.19546 prot_pool -> Galactosyl-glucosyl-inner core oligosaccharide lipid A + H+ + UDP  (cytosol)
   Genes: waaB

40. Glucosyltransferase II (LPS core synthesis)
   Galactosyl-glucosyl-inner core oligosaccharide lipid A + UDPglucose + 0.23552 prot_pool -> Glucosyl-galactosyl-glucosyl-inner core oligosaccharide lipid A + H+ + UDP  (cytosol)
   Genes: waaO

41. Glucosyltransferase III (LPS core synthesis)
   Glucosyl-galactosyl-glucosyl-inner core oligosaccharide lipid A + UDPglucose + 2.29549 prot_pool -> Glucosyl-glucosyl-galactosyl-glucosyl-inner core oligosaccharide lipid A + H+ + UDP  (cytosol)
   Genes: waaJ

42. Heptosyltransferase IV (LPS core synthesis), EC 2.4.1.56
   ADP-L-glycero-D-manno-heptose + Glucosyl-glucosyl-galactosyl-glucosyl-inner core oligosaccharide lipid A + 1.87121 prot_pool -> ADP + Core oligosaccharide lipid A + H+  (cytosol)
   Genes: waaU

43. Core oligosaccharide lipid A transport via ABC system (periplasm)
   ATP [cytosol] + Core oligosaccharide lipid A [cytosol] + H2O [cytosol] + 3.65216 prot_pool [cytosol] -> ADP [cytosol] + Core oligosaccharide lipid A [periplasm] + H+ [cytosol] + Phosphate [cytosol]
   Genes: msbA

44. Core oligosaccharide lipid A transport via ABC system (periplasm to extracellular)
   ATP [cytosol] + Core oligosaccharide lipid A [periplasm] + H2O [cytosol] + 1.38296 prot_pool [cytosol] -> ADP [cytosol] + Core oligosaccharide lipid A [extracellular space] + H+ [cytosol] + Phosphate [cytosol]
   Genes: lptE and lptA and lptG and lptB and lptC and lptD and lptF

45. Core oligosaccharide lipid A:hexadecanoate transferase (n-C16:0) (extracellular membrane)
   Core oligosaccharide lipid A [extracellular space] + H+ [extracellular space] + Hexadecanoate (n-C16:0) [extracellular space] + 0.306447 prot_pool [cytosol] -> H2O [extracellular space] + Hepta-acylated core oligosaccharide lipid A (E. coli) [extracellular space]
   Genes: pagP

46. O16 anitgen (x4) ligase (periplasm)
   Core oligosaccharide lipid A [periplasm] + (O16 antigen)x4 undecaprenyl diphosphate [periplasm] + 0.769359 prot_pool [cytosol] -> H+ [periplasm] + (O16 antigen)x4 core oligosaccharide lipid A [periplasm] + Undecaprenyl diphosphate [periplasm]
   Genes: waaL

47. O16 antigen (x4) core oligosaccharide lipid A transport via ABC system (periplasm to extracellular)
   ATP [cytosol] + H2O [cytosol] + (O16 antigen)x4 core oligosaccharide lipid A [periplasm] + 5.80432 prot_pool [cytosol] -> ADP [cytosol] + H+ [cytosol] + (O16 antigen)x4 core oligosaccharide lipid A [extracellular space] + Phosphate [cytosol]
   Genes: lptG and lptF and lptC and lptB and lptA and lptD and lptE

48. Lipid A transport via ABC system (periplasm)
   ATP [cytosol] + H2O [cytosol] + KDO(2)-lipid (A) [cytosol] + 18.9522 prot_pool [cytosol] -> ADP [cytosol] + H+ [cytosol] + KDO(2)-lipid (A) [periplasm] + Phosphate [cytosol]
   Genes: msbA

49. Lipid A transport via ABC system (periplasm to extracellular)
   ATP [cytosol] + H2O [cytosol] + KDO(2)-lipid (A) [periplasm] + 5.73093 prot_pool [cytosol] -> ADP [cytosol] + H+ [cytosol] + KDO(2)-lipid (A) [extracellular space] + Phosphate [cytosol]
   Genes: lptG and lptF and lptC and lptB and lptA and lptD and lptE

50. Lipid A:hexadecanoate transferase (n-C16:0) (extracellular membrane)
   H+ [extracellular space] + Hexadecanoate (n-C16:0) [extracellular space] + KDO(2)-lipid (A) [extracellular space] + 0.306447 prot_pool [cytosol] -> H2O [extracellular space] + Hepta-acylated KDO(2)-lipid (A) [extracellular space]
   Genes: pagP

51. Phosphoethanolamine transferase (c-C16:1)
   KDO(2)-lipid (A) [periplasm] + Phosphatidylethanolamine (dihexadec-9enoyl, n-C16:1) [periplasm] + 2.84804 prot_pool [cytosol] -> 1,2-Diacyl-sn-glycerol (dihexadec-9-enoyl, n-C16:1) [periplasm] + Phosphoethanolamine KDO(2)-lipid (A) [periplasm]
   Genes: eptB

52. Phosphoethanolamine lipid A transport via ABC system (periplasm to extracellular)
   ATP [cytosol] + Phosphoethanolamine KDO(2)-lipid (A) [periplasm] + H2O [cytosol] + 5.89116 prot_pool [cytosol] -> ADP [cytosol] + Phosphoethanolamine KDO(2)-lipid (A) [extracellular space] + H+ [cytosol] + Phosphate [cytosol]
   Genes: lptG and lptF and lptC and lptB and lptA and lptD and lptE

53. Phosphoethanolamine transferase (c-C16:1)
   KDO(2)-lipid (A) [periplasm] + Phosphatidylethanolamine (dioctadec-11-enoyl, n-C18:1) [periplasm] + 2.01227 prot_pool [cytosol] -> 1,2-Diacyl-sn-glycerol (dioctadec-11-enoyl, n-C18:1) [periplasm] + Phosphoethanolamine KDO(2)-lipid (A) [periplasm]
   Genes: eptB

54. Endotoxin Synthesis (palmitoleoyl ACP)
   Cis-hexadec-9-enoyl-[acyl-carrier protein] (n-C16:1) + KDO(2)-lipid + 1.49089 prot_pool -> Acyl carrier protein + KDO(2)-lipid IV(A) with palmitoleoyl  (cytosol)
   Genes: lpxP

55. Endotoxin Synthesis (myristoyl transferase)
   KDO(2)-lipid IV(A) with palmitoleoyl + Myristoyl-ACP (n-C14:0ACP) + 0.006577 prot_pool -> Acyl carrier protein + Cold adapted KDO(2)-lipid (A)  (cytosol)
   Genes: lpxM

56. Lipid (cold) A transport via ABC system (periplasm)
   ATP [cytosol] + H2O [cytosol] + Cold adapted KDO(2)-lipid (A) [cytosol] + 17.7279 prot_pool [cytosol] -> ADP [cytosol] + H+ [cytosol] + Cold adapted KDO(2)-lipid (A) [periplasm] + Phosphate [cytosol]
   Genes: msbA

57. Cold lipid A transport via ABC system (periplasm to extracellular)
   ATP [cytosol] + H2O [cytosol] + Cold adapted KDO(2)-lipid (A) [periplasm] + 5.38064 prot_pool [cytosol] -> ADP [cytosol] + H+ [cytosol] + Cold adapted KDO(2)-lipid (A) [extracellular space] + Phosphate [cytosol]
   Genes: lptG and lptF and lptC and lptB and lptA and lptD and lptE

58. Rhamanosyl-N-acetylglucosamyl-undecaprenyl diphosphate O-acetyltransferase (LPS O16 antigen biosynthesis)
   Acetyl-CoA + Rhamanosyl-N-acetylglucosamyl-undecaprenyl diphosphate + 0.657131 prot_pool -> O-acetyl-rhamanosyl-N-acetylglucosamyl-undecaprenyl diphosphate + CoA  (cytosol)
   Genes: wbbJ

59. Glucosyltransferase I (LPS O16 antigen biosynthesis)
   O-acetyl-rhamanosyl-N-acetylglucosamyl-undecaprenyl diphosphate + UDPglucose + 1.32658 prot_pool -> Glucosyl-O-acetyl-rhamanosyl-N-acetylglucosamyl-undecaprenyl diphosphate + H+ + UDP  (cytosol)
   Genes: wbbK

60. Galactofuranosyltransferase (LPS O16 antigen biosynthesis)
   Glucosyl-O-acetyl-rhamanosyl-N-acetylglucosamyl-undecaprenyl diphosphate + UDP-D-galacto-1,4-furanose + 1.19681 prot_pool -> Galactofuranosyl-glucosyl-O-acetyl-rhamanosyl-N-acetylglucosamyl-undecaprenyl diphosphate + H+ + UDP  (cytosol)
   Genes: wbbI

61. Glucosyltransferase II (LPS O16 antigen biosynthesis)
   Galactofuranosyl-glucosyl-O-acetyl-rhamanosyl-N-acetylglucosamyl-undecaprenyl diphosphate + UDPglucose -> H+ + O16 antigen undecaprenyl diphosphate + UDP  (cytosol)

62. O16 antigen (flippase, cytoplasm to periplasm)
   O16 antigen undecaprenyl diphosphate [cytosol] + 0.484861 prot_pool [cytosol] -> O16 antigen undecaprenyl diphosphate [periplasm]
   Genes: rfbX

63. O16 antigen polymerase (periplasm)
   2 O16 antigen undecaprenyl diphosphate [periplasm] + 0.867511 prot_pool [cytosol] -> H+ [periplasm] + (O16 antigen)x2 undecaprenyl diphosphate [periplasm] + Undecaprenyl diphosphate [periplasm]
   Genes: wzzB and wbbH

64. O16 antigen polymerase (periplasm)
   (O16 antigen)x2 undecaprenyl diphosphate [periplasm] + O16 antigen undecaprenyl diphosphate [periplasm] + 0.867511 prot_pool [cytosol] -> H+ [periplasm] + (O16 antigen)x3 undecaprenyl diphosphate [periplasm] + Undecaprenyl diphosphate [periplasm]
   Genes: wzzB and wbbH

65. O16 antigen polymerase (periplasm)
   (O16 antigen)x3 undecaprenyl diphosphate [periplasm] + O16 antigen undecaprenyl diphosphate [periplasm] + 0.867511 prot_pool [cytosol] -> H+ [periplasm] + (O16 antigen)x4 undecaprenyl diphosphate [periplasm] + Undecaprenyl diphosphate [periplasm]
   Genes: wzzB and wbbH

66. Sedoheptulose 7-phosphate isomerase, EC 5.3.1.28
   Sedoheptulose 7-phosphate + 13.1408 prot_pool -> D-Glycero-D-manno-heptose 7-phosphate  (cytosol)
   Genes: gmhA

67. D-glycero-D-manno-heptose 7-phosphate kinase
   ATP + D-Glycero-D-manno-heptose 7-phosphate + 4.9976 prot_pool -> ADP + D-Glycero-D-manno-heptose 1,7-bisphosphate + H+  (cytosol)
   Genes: hldE

68. D-glycero-D-manno-heptose 1,7-bisphosphate phosphatase
   D-Glycero-D-manno-heptose 1,7-bisphosphate + H2O + 0.165686 prot_pool -> D-Glycero-D-manno-heptose 1-phosphate + Phosphate  (cytosol)
   Genes: gmhB

69. D-glycero-D-manno-hepose 1-phosphate adenyltransferase, EC 2.7.7.70
   ATP + D-Glycero-D-manno-heptose 1-phosphate + H+ + 4.29254 prot_pool -> ADP-D-glycero-D-manno-heptose + Diphosphate  (cytosol)
   Genes: hldE

70. ADP-D-glycero-D-manno-heptose epimerase, EC 5.1.3.20
   ADP-D-glycero-D-manno-heptose + 0.936473 prot_pool -> ADP-L-glycero-D-manno-heptose  (cytosol)
   Genes: rfaD

71. UDP-glucuronate C-4'' decarboxylase, EC 1.1.1.305
   NAD+ + UDP-D-glucuronate + 64.487 prot_pool -> CO2 + NADH + UDP-4-keto-pyranose  (cytosol)
   Genes: arnA

72. UDP-4''-ketopentose:UDP-4-amino-4-deoxy-L-arabinose aminotransferase, EC 2.6.1.87
   L-Glutamate + UDP-4-keto-pyranose + 3.51123 prot_pool -> 2-Oxoglutarate + Uridine 5''-diphospho-{beta}-4-deoxy-4-amino-L-arabinose  (cytosol)
   Genes: arnB

73. UDP-4''-ketopentose:UDP-4-amino-4-deoxy-L-arabinose aminotransferase (reversible), EC 2.6.1.87
   2-Oxoglutarate + Uridine 5''-diphospho-{beta}-4-deoxy-4-amino-L-arabinose + 1.7832 prot_pool -> L-Glutamate + UDP-4-keto-pyranose  (cytosol)
   Genes: arnB

74. UDP-L-Ara4N formyltransferase, EC 2.1.2.13
   10-Formyltetrahydrofolate + Uridine 5''-diphospho-{beta}-4-deoxy-4-amino-L-arabinose + 8.72351 prot_pool -> H+ + 5,6,7,8-Tetrahydrofolate + Uridine 5''-diphospho-{beta}-4-deoxy-4-formamido-L-arabinose  (cytosol)
   Genes: arnA